One subsystem of AGORA2 Escherichia coli KTE60, a genome-scale metabolic model of Escherichia coli KTE60, version 2.01: 5 reactions and 6 genes.

1. 6-phospho-3-hexuloisomerase, EC 5.3.1.27
   D-arabino-6-Phospho-hex-3-ulose <=> D-Fructose 6-phosphate  (cytosol)
   Genes: WP_000339041.1 or (WP_001149592.1 or A1SS_RS12505)

2. alpha,beta-Dihydroxyethyl-TPP:formaldehyde glycolaldehydetransferase
   alpha,beta-Dihydroxyethyl-ThDP + formaldehyde <=> glycerone + H+ + Thiamine diphosphate  (cytosol)
   Genes: WP_000006816.1

3. D-Xylulose-5-phosphate:formaldehyde glycolaldehydetransferase
   formaldehyde + D-xylulose 5-phosphate(2-) <=> glycerone + Glyceraldehyde 3-phosphate  (cytosol)
   Genes: WP_000006816.1

4. formaldehyde dehydrogenase, EC 1.1.1, 1.1.1.284
   hydroxymethylglutathione + NAD+ <=> S-formylglutathionate(1-) + H+ + NADH  (cytosol)
   Genes: A1SS_RS08665 or WP_000842109.1

5. S-(hydroxymethyl)glutathione:NADP+ oxidoreductase, EC 1.1.1.284
   S-(hydroxymethyl)glutathione(1-) + NADP+ <=> S-formylglutathionate(1-) + H+ + NADPH  (cytosol)
   Genes: A1SS_RS08665 or WP_000842109.1

Genes: WP_000339041.1, WP_001149592.1, A1SS_RS12505, WP_000006816.1, A1SS_RS08665, WP_000842109.1

Subsystem: Methane metabolism